Path2Models BMID000000140566: Butirosin and neomycin biosynthesis
Organism: Bos taurus
2 reactions and 6 genes.
The model assigns no subsystems; reactions are grouped by the KEGG pathway of their KEGG reaction, so a group may be only a fragment of its pathway. Arrows are two-way because the pipeline did not curate directions.

1. ATP:D-glucose 6-phosphotransferase, EC 2.7.1.1, 2.7.1.2
   H(+) + beta-D-glucose 6-phosphate(2-) + ADP <-> ATP + D-glucopyranose  (intracellular)
   Genes: HK1 or 614107 or HKDC1 or HK2 or GCK
   KEGG R00299

2. FMNH2:NADP+ oxidoreductase, EC 1.5.1.-, 1.5.1.29, 1.5.1.38, 1.5.1.39
   2 H(+) + flavin mononucleotide + NADPH <-> FMNH2 + NADP(+)  (intracellular)
   Genes: MetaCyc_281650_MONOMER
   KEGG R05706